One subsystem of 1950481.0 (lanl/friendlyNets), a genome-scale metabolic model of Bacteroidales bacterium UBA3300: 9 reactions and 6 genes.
The model file names no subsystems; reactions are grouped by the subsystem or pathway that their identifiers have in BiGG, VMH, KEGG or MetaCyc, so a group may be only a fragment of its pathway.

reaction | equation | compartment | EC | gene rule | PMID
D-Glucosamine 1-phosphate 1,6-phosphomutase | D-Glucosamine1-phosphate <=> D-Glucosamine phosphate | cytosol | 5.4.2.10 | MDA3823099.1 or MDA3822558.1 | -
D-glucosamine-6-phosphate aminohydrolase (ketol isomerizing) | H2O + D-Glucosamine phosphate => NH3 + D-fructose-6-phosphate | cytosol | 3.5.99.6 | MDA3823893.1 | -
N-Acetyl-D-glucosamine 1-phosphate 1,6-phosphomutase | N-Acetyl-D-glucosamine 6-phosphate => N-Acetyl-D-glucosamine1-phosphate | cytosol | 5.4.2.3 | - | -
UTP:N-acetyl-alpha-D-glucosamine-1-phosphate uridylyltransferase | UTP + N-Acetyl-D-glucosamine1-phosphate => PPi + UDP-N-acetylglucosamine | cytosol | 2.7.7.23 | - | -
UDP-N-acetyl-D-glucosamine 2-epimerase | UDP-N-acetylglucosamine + H2O => UDP + N-Acetyl-D-mannosamine | cytosol | 3.2.1.183, 5.1.3.14 | MDA3824006.1 | -
UDP-N-acetyl-D-glucosamine 2-epimerase | UDP-N-acetylglucosamine <=> UDP-N-acetyl-D-mannosamine | cytosol | 5.1.3.14 | MDA3824006.1 | -
Phosphoenolpyruvate:UDP-N-acetyl-D-glucosamine 1-carboxyvinyl-transferase | UDP-N-acetylglucosamine + Phosphoenolpyruvate => UDP-N-acetylglucosamine enolpyruvate + Phosphate | cytosol | 2.5.1.7 | MDA3821139.1 | -
UDP-N-acetylmuramate:NADP+ oxidoreductase | NADPH + H+ + UDP-N-acetylglucosamine enolpyruvate => UDP-MurNAc + NADP | cytosol | 1.1.1.158, 1.3.1.98 | - | -
UDP-N-acetyl-D-glucosamine:NAD+ 6-oxidoreductase | H2O + 2 NAD + UDP-N-acetylglucosamine <=> UDP-N-acetyl-D-glucosaminouronate + 2 NADH + 3 H+ | cytosol | 1.1.1.136 | MDA3821080.1 | -

Subsystem: Amino sugar and nucleotide sugar metabolism